A KEGG organism pathway
Organism: Gelria sp. Kuro-4 (Prokaryotes > Bacteria > Clostridia > Gelria)
Projected from a reference pathway through KEGG orthologs, so not all of it need apply to this organism.
Only part of this genome's gene assignments is listed here. (part 5 of 5)

Further reactions
- dCDP <=> dCMP. ATP + dCMP <=> ADP + dCDP (R01665, EC 2.7.4.25). Catalysed by CMP/dCMP kinase: cmk.
- 4-Methyl-2-oxopentanoate <=> L-Leucine. L-Leucine + H2O + NAD+ <=> 4-Methyl-2-oxopentanoate + Ammonia + NADH + H+ (R01088, EC 1.4.1.9). Catalysed by leucine dehydrogenase: dhlE.
- L-Alanine <=> Pyruvate. L-Alanine + NAD+ + H2O <=> Pyruvate + Ammonia + NADH + H+ (R00396, EC 1.4.1.1). Catalysed by alanine dehydrogenase: ald (kuro4_05720), kuro4_19790.
- L-Alanine <=> D-Alanine (R00401, EC 5.1.1.1). Catalysed by alanine racemase: kuro4_19770.
- Indole <=> L-Tryptophan. L-Serine + Indole <=> L-Tryptophan + H2O (R00674, EC 4.2.1.20). Catalysed by tryptophan synthase alpha chain: trpA; tryptophan synthase beta chain: trpB_2; tryptophan synthase beta chain: trpB_1.
- D-Gluconic acid <=> 6-Phospho-D-gluconate. ATP + D-Gluconic acid <=> ADP + 6-Phospho-D-gluconate (R01737, EC 2.7.1.12). Catalysed by gluconokinase: kuro4_14050.
- 2-Dehydro-3-deoxy-D-gluconate <=> (4S)-4,6-Dihydroxy-2,5-dioxohexanoate. 2-Dehydro-3-deoxy-D-gluconate + NAD+ <=> (4S)-4,6-Dihydroxy-2,5-dioxohexanoate + NADH + H+ (R01542, EC 1.1.1.127). Catalysed by 2-dehydro-3-deoxy-D-gluconate 5-dehydrogenase: kduD (kuro4_13760).
- O-Phospho-L-serine <=> L-Cysteine. O-Phospho-L-serine + Hydrogen sulfide <=> L-Cysteine + Orthophosphate (R07274, EC 2.5.1.47). Catalysed by cysteine synthase: cysK1, cysM.
- Thymine <=> Thymidine. Thymidine + Orthophosphate <=> Thymine + 2-Deoxy-D-ribose 1-phosphate (R01570, EC 2.4.2.2). Catalysed by pyrimidine-nucleoside phosphorylase: kuro4_04170.
- dTTP <=> dTMP. dTTP + H2O <=> dTMP + Diphosphate (R11323, EC 3.6.1.-). Catalysed by nucleoside triphosphate pyrophosphatase: kuro4_25590.
- Thymidine <=> dTMP. dTMP + H2O <=> Thymidine + Orthophosphate (R01569, EC 3.1.3.5). Catalysed by 5'/3'-nucleotidase: surE.
- Biotin <=> Biotinyl-5'-AMP. ATP + Biotin <=> Diphosphate + Biotinyl-5'-AMP (R01074, EC 6.3.4.15). Catalysed by BirA family transcriptional regulator, biotin operon repressor / biotin---[acetyl-CoA-carboxylase] ligase: birA (kuro4_10870).
- Biotinyl-5'-AMP <=> Holo-[carboxylase]. Biotinyl-5'-AMP + Apo-[carboxylase] <=> AMP + Holo-[carboxylase] (R05145, EC 6.3.4.15). Catalysed by BirA family transcriptional regulator, biotin operon repressor / biotin---[acetyl-CoA-carboxylase] ligase: birA.
- (S)-Allantoin <=> (R)(-)-Allantoin (R03925, EC 5.1.99.3). Catalysed by allantoin racemase: kuro4_01930.
- Allantoate <=> (S)-Ureidoglycine. Allantoate + H2O <=> (S)-Ureidoglycine + Ammonia + CO2 (R02423, EC 3.5.3.9). Catalysed by allantoate deiminase: kuro4_16380, kuro4_24490.
- S-Adenosyl-L-homocysteine <=> S-Inosyl-L-homocysteine. S-Adenosyl-L-homocysteine + H2O <=> S-Inosyl-L-homocysteine + Ammonia (R00193, EC 3.5.4.28). Catalysed by 5-methylthioadenosine/S-adenosylhomocysteine deaminase: mtaD.
- L-Ribulose 5-phosphate <=> L-Ribulose. ATP + L-Ribulose <=> ADP + L-Ribulose 5-phosphate (R02439, EC 2.7.1.16). Catalysed by ribulokinase: kuro4_27400.
- Trimethylamine <=> Betaine. Acetyl phosphate + Trimethylamine + Thioredoxin disulfide + H2O <=> Betaine + Orthophosphate + Thioredoxin (R07228, EC 1.21.4.4). Catalysed by glycine/sarcosine/betaine reductase complex component A: kuro4_05810; glycine/sarcosine/betaine reductase complex component C subunit alpha: grdD (kuro4_05840).
- D-Galactaro-1,4-lactone <=> 5-Dehydro-4-deoxy-D-glucarate (R10847, EC 5.5.1.27). Catalysed by D-galactarolactone cycloisomerase: gci (kuro4_13840).
- Molybdoenzyme molybdenum cofactor <=> Guanylyl molybdenum cofactor. Molybdoenzyme molybdenum cofactor + GTP <=> Guanylyl molybdenum cofactor + Diphosphate (R11581, EC 2.7.7.77). Catalysed by molybdenum cofactor guanylyltransferase: kuro4_04310.
- 5-Oxoproline <=> L-Glutamate. ATP + 5-Oxoproline + 2 H2O <=> ADP + Orthophosphate + L-Glutamate (R00251, EC 3.5.2.9). Catalysed by 5-oxoprolinase (ATP-hydrolysing) subunit A: kuro4_08670.
- Propanoate <=> Propanoyl-CoA. ATP + Propanoate + CoA <=> ADP + Orthophosphate + Propanoyl-CoA (R00920, EC 6.2.1.13). Catalysed by acetate---CoA ligase (ADP-forming) subunit beta: kuro4_23820; acetate---CoA ligase (ADP-forming): kuro4_20170.
- Propanoate <=> Propanoyl-CoA. Acetyl-CoA + Propanoate <=> Acetate + Propanoyl-CoA (R00928, EC 2.8.3.1). Catalysed by propionate CoA-transferase: kuro4_05160, kuro4_13620, kuro4_13690.
- Propanoate <=> Propanoyl phosphate. ATP + Propanoate <=> ADP + Propanoyl phosphate (R01353, EC 2.7.2.1). Catalysed by acetate kinase: kuro4_15520.
- D-Tagatose 6-phosphate <=> D-Tagatose 1,6-bisphosphate. D-Tagatose 6-phosphate + ATP <=> D-Tagatose 1,6-bisphosphate + ADP (R03236, EC 2.7.1.11, 2.7.1.144). Catalysed by 6-phosphofructokinase 1: pfkA_1, pfkA_2; tagatose 6-phosphate kinase: kuro4_16090; ATP-dependent phosphofructokinase / diphosphate-dependent phosphofructokinase: pfkA_3.
- D-Tagatose 1,6-bisphosphate <=> D-Glyceraldehyde 3-phosphate. D-Tagatose 1,6-bisphosphate <=> Glycerone phosphate + D-Glyceraldehyde 3-phosphate (R01069, EC 4.1.2.40). Catalysed by tagatose 1,6-diphosphate aldolase GatY/KbaY: kuro4_16100, kuro4_27370.
- D-Tagatose 6-phosphate <=> D-Tagatose 1,6-bisphosphate. CTP + D-Tagatose 6-phosphate <=> CDP + D-Tagatose 1,6-bisphosphate (R03237, EC 2.7.1.11). Catalysed by 6-phosphofructokinase 1: pfkA_1, pfkA_2.
- D-Tagatose 6-phosphate <=> D-Tagatose 1,6-bisphosphate. UTP + D-Tagatose 6-phosphate <=> UDP + D-Tagatose 1,6-bisphosphate (R03238, EC 2.7.1.11). Catalysed by 6-phosphofructokinase 1: pfkA_1, pfkA_2.
- D-Tagatose 6-phosphate <=> D-Tagatose 1,6-bisphosphate. ITP + D-Tagatose 6-phosphate <=> IDP + D-Tagatose 1,6-bisphosphate (R03239, EC 2.7.1.11). Catalysed by 6-phosphofructokinase 1: pfkA_1, pfkA_2.
- Glycerone <=> Glycerone phosphate. Phosphoenolpyruvate + Glycerone <=> Pyruvate + Glycerone phosphate (R01012, EC 2.7.1.121). Catalysed by phosphoenolpyruvate---glycerone phosphotransferase subunit DhaK: dhaK1_1 (kuro4_26490), dhaK1_2 (kuro4_27260); phosphoenolpyruvate---glycerone phosphotransferase subunit DhaL: kuro4_26480.
- Glycerone <=> Glycerol. Glycerol + NAD+ <=> Glycerone + NADH + H+ (R01034, EC 1.1.1.6). Catalysed by glycerol dehydrogenase: kuro4_03800, gldA (kuro4_08240).
- Putrescine <=> 4-Aminobutyraldehyde. Putrescine + 2-Oxoglutarate <=> 4-Aminobutyraldehyde + L-Glutamate (R01155, EC 2.6.1.82). Catalysed by putrescine aminotransferase: kuro4_03730.
- Creatinine <=> Creatine. Creatinine + H2O <=> Creatine (R01884, EC 3.5.2.10). Catalysed by creatinine amidohydrolase: kuro4_03550, kuro4_09840, kuro4_27810.
- Creatinine <=> N-Methylhydantoin. Creatinine + H2O <=> N-Methylhydantoin + Ammonia (R02922, EC 3.5.4.21). Catalysed by cytosine/creatinine deaminase: kuro4_11130.
- N-Methylhydantoin <=> N-Carbamoylsarcosine. ATP + N-Methylhydantoin + 2 H2O <=> ADP + Orthophosphate + N-Carbamoylsarcosine (R03187, EC 3.5.2.14). Catalysed by N-methylhydantoinase A: kuro4_28270; N-methylhydantoinase B: kuro4_28260.
- 3'-Phosphoadenylyl sulfate <=> Adenylyl sulfate. 3'-Phosphoadenylyl sulfate + H2O <=> Adenylyl sulfate + Orthophosphate (R00508, EC 3.1.3.7). Catalysed by bifunctional oligoribonuclease and PAP phosphatase NrnA: kuro4_17480.
- sn-Glycerol 3-phosphate <=> Glycerol. ATP + Glycerol <=> ADP + sn-Glycerol 3-phosphate (R00847, EC 2.7.1.30). Catalysed by glycerol kinase: glpK2_1 (kuro4_14320), glpK2_2 (kuro4_26570).
- sn-Glycerol 3-phosphate <=> Glycerone phosphate. sn-Glycerol 3-phosphate + FAD <=> Glycerone phosphate + FADH2 (R00848, EC 1.1.5.3). Catalysed by glycerol-3-phosphate dehydrogenase: kuro4_14270, glpA (kuro4_26560).
- sn-Glycerol 3-phosphate <=> 1-Acyl-sn-glycerol 3-phosphate. Acyl phosphate + sn-Glycerol 3-phosphate <=> 1-Acyl-sn-glycerol 3-phosphate + Orthophosphate (R12241, EC 2.3.1.275). Catalysed by acyl phosphate:glycerol-3-phosphate acyltransferase: plsY2 (kuro4_26590).
- Acylglycerone phosphate <=> O-Alkylglycerone phosphate. Acylglycerone phosphate + Long-chain alcohol <=> O-Alkylglycerone phosphate + Long-chain acid anion (R04311, EC 2.5.1.26). Catalysed by alkyldihydroxyacetonephosphate synthase: kuro4_14300.
- 1,2-Diacyl-sn-glycerol <=> Phosphatidate. ATP + 1,2-Diacyl-sn-glycerol <=> ADP + Phosphatidate (R02240, EC 2.7.1.107). Catalysed by diacylglycerol kinase (ATP): kuro4_24070.
- 1,2-Diacyl-sn-glycerol <=> 3-D-Glucosyl-1,2-diacylglycerol. UDP-glucose + 1,2-Diacyl-sn-glycerol <=> UDP + 3-D-Glucosyl-1,2-diacylglycerol (R02689, EC 2.4.1.315). Catalysed by processive 1,2-diacylglycerol beta-glucosyltransferase: kuro4_27420.
- 3-D-Glucosyl-1,2-diacylglycerol <=> Diglucosyldiacylglycerol. 3-D-Glucosyl-1,2-diacylglycerol + UDP-glucose <=> Diglucosyldiacylglycerol + UDP (R04377, EC 2.4.1.315). Catalysed by processive 1,2-diacylglycerol beta-glucosyltransferase: kuro4_27420.
- N-Acetyl-D-glucosamine 6-phosphate <=> D-Glucosamine 6-phosphate. N-Acetyl-D-glucosamine 6-phosphate + H2O <=> D-Glucosamine 6-phosphate + Acetate (R02059, EC 3.5.1.25). Catalysed by N-acetylglucosamine-6-phosphate deacetylase: kuro4_16070.
- CDP-diacylglycerol <=> Phosphatidylglycerophosphate. CDP-diacylglycerol + sn-Glycerol 3-phosphate <=> CMP + Phosphatidylglycerophosphate (R01801, EC 2.7.8.5). Catalysed by CDP-diacylglycerol---glycerol-3-phosphate 3-phosphatidyltransferase: kuro4_17760.
- D-Glucose 6-phosphate <=> D-Glucose. ATP + D-Glucose <=> ADP + D-Glucose 6-phosphate (R00299, EC 2.7.1.2). Catalysed by glucokinase: kuro4_26980.
- D-Glucose 6-phosphate <=> D-Fructose 6-phosphate (R00771, EC 5.3.1.9). Catalysed by glucose-6-phosphate isomerase, archaeal: kuro4_26950.
- Glutathione <=> Cys-Gly. Glutathione + H2O <=> Cys-Gly + L-Glutamate (R00494, EC 3.4.19.13). Catalysed by gamma-glutamyltranspeptidase / glutathione hydrolase: kuro4_06940.
- Glutathione <=> (5-L-Glutamyl)-L-amino acid. Glutathione + L-Amino acid <=> Cys-Gly + (5-L-Glutamyl)-L-amino acid (R01262, EC 2.3.2.2). Catalysed by gamma-glutamyltranspeptidase / glutathione hydrolase: kuro4_06940.
- R-S-Glutathione <=> R-S-Cysteinylglycine. R-S-Glutathione + H2O <=> R-S-Cysteinylglycine + L-Glutamate (R03916, EC 2.3.2.2). Catalysed by gamma-glutamyltranspeptidase / glutathione hydrolase: kuro4_06940.
- L-Fuculose 1-phosphate <=> Glycerone phosphate. L-Fuculose 1-phosphate <=> Glycerone phosphate + (S)-Lactaldehyde (R02262, EC 4.1.2.17). Catalysed by L-fuculose-phosphate aldolase: kuro4_12060.
- Nitroalkane <=> Nitrite. Ethylnitronate + Oxygen + Reduced FMN <=> Acetaldehyde + Nitrite + FMN + H2O (R00025, EC 1.13.12.16). Catalysed by nitronate monooxygenase: kuro4_23500.
- 4-Hydroxy-2-oxoglutarate <=> Glyoxylate. 4-Hydroxy-2-oxoglutarate <=> Pyruvate + Glyoxylate (R00470, EC 4.1.3.42). Catalysed by 2-dehydro-3-deoxyphosphogluconate aldolase / (4S)-4-hydroxy-2-oxoglutarate aldolase: kuro4_13790.
- ITP <=> IMP. ITP + H2O <=> IMP + Diphosphate (R00720, EC 3.6.1.66). Catalysed by XTP/dITP diphosphohydrolase: kuro4_25020.
- ITP <=> IDP. ATP + IDP <=> ADP + ITP (R00722, EC 2.7.4.6). Catalysed by nucleoside-diphosphate kinase: ndk.
- D-Sorbitol <=> D-Fructose. D-Sorbitol + NAD+ <=> D-Fructose + NADH + H+ (R00875, EC 1.1.1.14). Catalysed by L-iditol 2-dehydrogenase: tdh, kuro4_14230.
- D-Ribose <=> D-Ribose 5-phosphate. ATP + D-Ribose <=> ADP + D-Ribose 5-phosphate (R01051, EC 2.7.1.15). Catalysed by ribokinase: rbsK (kuro4_06090).
- ADP-ribose <=> D-Ribose 5-phosphate. ADP-ribose + H2O <=> AMP + D-Ribose 5-phosphate (R01054, EC 3.6.1.13, 3.6.1.-). Catalysed by ADP-ribose diphosphatase: kuro4_20900.
- Butanoylphosphate <=> Butanoyl-CoA. Butanoyl-CoA + Orthophosphate <=> CoA + Butanoylphosphate (R01174, EC 2.3.1.19). Catalysed by phosphate butyryltransferase: ptb2 (kuro4_02580), kuro4_14170, kuro4_23770.
- O-Acetyl-L-homoserine <=> L-Homocysteine. O-Acetyl-L-homoserine + Hydrogen sulfide <=> L-Homocysteine + Acetate (R01287, EC 2.5.1.49). Catalysed by O-acetylhomoserine (thiol)-lyase: kuro4_11300.
- 2-Oxosuccinamate <=> Oxaloacetate. 2-Oxosuccinamate + H2O <=> Oxaloacetate + Ammonia (R00348, EC 3.5.1.3). Catalysed by omega-amidase: kuro4_09780.
- 5-Methylcytosine <=> Thymine. 5-Methylcytosine + H2O <=> Thymine + Ammonia (R01411, EC 3.5.4.1). Catalysed by cytosine/creatinine deaminase: kuro4_11130.
- 2-Dehydro-3-deoxy-D-xylonate <=> Pyruvate. 2-Dehydro-3-deoxy-D-xylonate <=> Pyruvate + Glycolaldehyde (R01782, EC 4.1.2.28). Catalysed by 2-dehydro-3-deoxy-D-pentonate aldolase: kuro4_24770.
- 2-Dehydro-3-deoxy-D-xylonate <=> D-Arabinonate. D-Arabinonate <=> 2-Dehydro-3-deoxy-D-xylonate + H2O (R03032, EC 4.2.1.5). Catalysed by D-arabinonate dehydratase: kuro4_13830, kuro4_13880.
- 2-Dehydro-3-deoxy-D-xylonate <=> 2,5-Dioxopentanoate. 2-Dehydro-3-deoxy-D-xylonate <=> 2,5-Dioxopentanoate + H2O (R09186, EC 4.2.1.141). Catalysed by 2-dehydro-3-deoxy-D-arabinonate dehydratase: hpaG (kuro4_03490).
- Cob(I)alamin <=> Cobamide coenzyme. ATP + Cob(I)alamin <=> Triphosphate + Cobamide coenzyme (R01492, EC 2.5.1.17). Catalysed by cob(I)alamin adenosyltransferase: btuR.
- Deoxycytidine <=> dCMP. dCMP + H2O <=> Deoxycytidine + Orthophosphate (R01664, EC 3.1.3.5). Catalysed by 5'/3'-nucleotidase: surE.
- Butanoylphosphate <=> Butanoic acid. ATP + Butanoic acid <=> ADP + Butanoylphosphate (R01688, EC 2.7.2.7). Catalysed by butyrate kinase: buk2_1 (kuro4_02590), buk_1 (kuro4_14350), buk2_2 (kuro4_18740), buk_2 (kuro4_23760).
- Butanoic acid <=> Butanoyl-CoA. Butanoyl-CoA + Acetate <=> Butanoic acid + Acetyl-CoA (R01179, EC 2.8.3.8). Catalysed by acetate CoA/acetoacetate CoA-transferase alpha subunit: ctfA; acetate CoA/acetoacetate CoA-transferase beta subunit: ctfB.
- (R)-S-Lactoylglutathione <=> (R)-Lactate. (R)-S-Lactoylglutathione + H2O <=> Glutathione + (R)-Lactate (R01736, EC 3.1.2.6). Catalysed by hydroxyacylglutathione hydrolase: kuro4_19800.
- O-Acetyl-L-homoserine <=> L-Homoserine. Acetyl-CoA + L-Homoserine <=> CoA + O-Acetyl-L-homoserine (R01776, EC 2.3.1.31). Catalysed by homoserine O-acetyltransferase/O-succinyltransferase: metX.
- O-Acetyl-L-homoserine <=> L-Homocysteine. O-Acetyl-L-homoserine + Thiosulfate + Thioredoxin + H+ <=> L-Homocysteine + Sulfite + Thioredoxin disulfide + Acetate (R02026). Catalysed by O-acetylhomoserine (thiol)-lyase: kuro4_11300.
- (S)-Lactaldehyde <=> Methylglyoxal. (S)-Lactaldehyde + NAD+ <=> Methylglyoxal + NADH + H+ (R10715, EC 1.1.1.6). Catalysed by glycerol dehydrogenase: kuro4_03800, gldA.
- Nicotinamide-beta-riboside <=> Nicotinamide. Nicotinamide-beta-riboside + Orthophosphate <=> Nicotinamide + alpha-D-Ribose 1-phosphate (R02294, EC 2.4.2.1). Catalysed by purine-nucleoside phosphorylase: punA.
- Nicotinamide-beta-riboside <=> Nicotinamide D-ribonucleotide. Nicotinamide D-ribonucleotide + H2O <=> Nicotinamide-beta-riboside + Orthophosphate (R02323, EC 3.1.3.5). Catalysed by 5'/3'-nucleotidase: surE.
- Nicotinamide D-ribonucleotide <=> NAD+. ATP + Nicotinamide D-ribonucleotide <=> Diphosphate + NAD+ (R00137, EC 2.7.7.18). Catalysed by nicotinate-nucleotide adenylyltransferase: nadD.
- Propane-1,2-diol <=> Propanal. Propane-1,2-diol <=> Propanal + H2O (R02376, EC 4.2.1.28). Catalysed by propanediol dehydratase large subunit: kuro4_24400, kuro4_26360; propanediol dehydratase medium subunit: PduD_1 (kuro4_24410), PduD_2 (kuro4_26350); propanediol dehydratase small subunit: pduE_1 (kuro4_24420), pduE_2 (kuro4_26340).
- Deoxycytidine <=> Deoxyuridine. Deoxycytidine + H2O <=> Deoxyuridine + Ammonia (R02485, EC 3.5.4.5). Catalysed by cytidine deaminase: kuro4_24030.
- Deoxyuridine <=> dUMP. dUMP + H2O <=> Deoxyuridine + Orthophosphate (R02102, EC 3.1.3.5). Catalysed by 5'/3'-nucleotidase: surE.
- Deoxyuridine <=> Uracil. Deoxyuridine + Orthophosphate <=> Uracil + 2-Deoxy-D-ribose 1-phosphate (R02484, EC 2.4.2.2, 2.4.2.1). Catalysed by pyrimidine-nucleoside phosphorylase: kuro4_04170; purine-nucleoside phosphorylase: punA.
- beta-D-Fructose 6-phosphate <=> alpha-D-Glucose 6-phosphate. alpha-D-Glucose 6-phosphate <=> beta-D-Fructose 6-phosphate (R02740, EC 5.3.1.9). Catalysed by glucose-6-phosphate isomerase, archaeal: kuro4_26950.
- 2-Deoxy-D-ribose 1-phosphate <=> 2-Deoxy-D-ribose 5-phosphate (R02749, EC 5.4.2.7). Catalysed by phosphopentomutase: deoB.
- 2-Deoxy-D-ribose 5-phosphate <=> D-Glyceraldehyde 3-phosphate. 2-Deoxy-D-ribose 5-phosphate <=> D-Glyceraldehyde 3-phosphate + Acetaldehyde (R01066, EC 4.1.2.4). Catalysed by deoxyribose-phosphate aldolase: deoC (kuro4_14210).
- 2-Deoxy-D-ribose 5-phosphate <=> Deoxyribose. 2-Deoxy-D-ribose 5-phosphate + ADP <=> Deoxyribose + ATP (R02750, EC 2.7.1.15). Catalysed by ribokinase: rbsK.
- 3-Oxoacyl-[acyl-carrier protein] <=> (3R)-3-Hydroxyacyl-[acyl-carrier protein]. (3R)-3-Hydroxyacyl-[acyl-carrier protein] + NADP+ <=> 3-Oxoacyl-[acyl-carrier protein] + NADPH + H+ (R02767, EC 1.1.1.100). Catalysed by 3-oxoacyl-[acyl-carrier protein] reductase: fabG, kuro4_15600, kuro4_27380.
- (3R)-3-Hydroxyacyl-[acyl-carrier protein] <=> trans-2,3-Dehydroacyl-[acyl-carrier protein]. (3R)-3-Hydroxyacyl-[acyl-carrier protein] <=> trans-2,3-Dehydroacyl-[acyl-carrier protein] + H2O (R10208, EC 4.2.1.59). Catalysed by 3-hydroxyacyl-[acyl-carrier-protein] dehydratase: fabZ.
- UDP-N-acetylmuramoyl-L-alanine <=> UDP-N-acetylmuramoyl-L-alanyl-D-glutamate. ATP + UDP-N-acetylmuramoyl-L-alanine + D-Glutamate <=> ADP + Orthophosphate + UDP-N-acetylmuramoyl-L-alanyl-D-glutamate (R02783, EC 6.3.2.9). Catalysed by UDP-N-acetylmuramoylalanine--D-glutamate ligase: murD (kuro4_14610).
- UDP-N-acetylmuramoyl-L-alanyl-gamma-D-glutamyl-L-lysine <=> UDPMurNAc(oyl-L-Ala-D-gamma-Glu-L-Lys-D-Ala-D-Ala). ATP + UDP-N-acetylmuramoyl-L-alanyl-gamma-D-glutamyl-L-lysine + D-Alanyl-D-alanine <=> ADP + Orthophosphate + UDPMurNAc(oyl-L-Ala-D-gamma-Glu-L-Lys-D-Ala-D-Ala) (R04573, EC 6.3.2.10). Catalysed by UDP-N-acetylmuramoyl-tripeptide--D-alanyl-D-alanine ligase: murF.
- UDPMurNAc(oyl-L-Ala-D-gamma-Glu-L-Lys-D-Ala-D-Ala) <=> MurAc(oyl-L-Ala-D-gamma-Glu-L-Lys-D-Ala-D-Ala)-diphospho-undecaprenol. UDPMurNAc(oyl-L-Ala-D-gamma-Glu-L-Lys-D-Ala-D-Ala) + di-trans,poly-cis-Undecaprenyl phosphate <=> UMP + MurAc(oyl-L-Ala-D-gamma-Glu-L-Lys-D-Ala-D-Ala)-diphospho-undecaprenol (R05629, EC 2.7.8.13). Catalysed by phospho-N-acetylmuramoyl-pentapeptide-transferase: mraY.
- MurAc(oyl-L-Ala-D-gamma-Glu-L-Lys-D-Ala-D-Ala)-diphospho-undecaprenol <=> Undecaprenyl-diphospho-N-acetylmuramoyl-(N-acetylglucosamine)-L-alanyl-gamma-D-glutamyl-L-lysyl-D-alanyl-D-alanine. MurAc(oyl-L-Ala-D-gamma-Glu-L-Lys-D-Ala-D-Ala)-diphospho-undecaprenol + UDP-N-acetyl-alpha-D-glucosamine <=> Undecaprenyl-diphospho-N-acetylmuramoyl-(N-acetylglucosamine)-L-alanyl-gamma-D-glutamyl-L-lysyl-D-alanyl-D-alanine + UDP (R05662, EC 2.4.1.227). Catalysed by UDP-N-acetylglucosamine--N-acetylmuramyl-(pentapeptide) pyrophosphoryl-undecaprenol N-acetylglucosamine transferase: murG.
- Undecaprenyl-diphospho-N-acetylmuramoyl-(N-acetylglucosamine)-L-alanyl-gamma-D-glutamyl-L-lysyl-D-alanyl-D-alanine <=> Undecaprenyl-diphospho-N-acetylmuramoyl-(N-acetylglucosamine)-L-alanyl-D-isoglutaminyl-L-lysyl-D-alanyl-D-alanine. ATP + Undecaprenyl-diphospho-N-acetylmuramoyl-(N-acetylglucosamine)-L-alanyl-gamma-D-glutamyl-L-lysyl-D-alanyl-D-alanine + Ammonia <=> ADP + Orthophosphate + Undecaprenyl-diphospho-N-acetylmuramoyl-(N-acetylglucosamine)-L-alanyl-D-isoglutaminyl-L-lysyl-D-alanyl-D-alanine (R05030, EC 6.3.5.13). Catalysed by lipid II isoglutaminyl synthase (glutamine-hydrolysing): kuro4_10190; lipid II isoglutaminyl synthase (glutamine-hydrolysing): kuro4_10180.
- XTP <=> Xanthosine 5'-phosphate. XTP + H2O <=> Xanthosine 5'-phosphate + Diphosphate (R02720, EC 3.6.1.66). Catalysed by XTP/dITP diphosphohydrolase: kuro4_25020.
- Pantetheine <=> Pantetheine 4'-phosphate. ATP + Pantetheine <=> ADP + Pantetheine 4'-phosphate (R02971, EC 2.7.1.33). Catalysed by type III pantothenate kinase: coaX.
- UDP-N-acetylmuramoyl-L-alanine <=> UDP-N-acetylmuramate. ATP + UDP-N-acetylmuramate + L-Alanine <=> ADP + Orthophosphate + UDP-N-acetylmuramoyl-L-alanine (R03193, EC 6.3.2.8). Catalysed by UDP-N-acetylmuramate--alanine ligase: murC (kuro4_14640).
- 2',3'-Cyclic AMP <=> 3'-AMP. 2',3'-Cyclic AMP + H2O <=> 3'-AMP (R03537, EC 3.1.4.16). Catalysed by 2',3'-cyclic-nucleotide 2'-phosphodiesterase: kuro4_17870.
- 3'-AMP <=> Adenosine. 3'-AMP + H2O <=> Adenosine + Orthophosphate (R01562, EC 3.1.3.6). Catalysed by 5'/3'-nucleotidase: surE.
- 2',3'-Cyclic UMP <=> 3'-UMP. 2',3'-Cyclic UMP + H2O <=> 3'-UMP (R03538, EC 3.1.4.16). Catalysed by 2',3'-cyclic-nucleotide 2'-phosphodiesterase: kuro4_17870.
- 3'-UMP <=> Uridine. 3'-UMP + H2O <=> Uridine + Orthophosphate (R01877, EC 3.1.3.6). Catalysed by 5'/3'-nucleotidase: surE.
- Carbamate <=> Carbamoyl phosphate. ATP + Carbamate <=> ADP + Carbamoyl phosphate (R01395, EC 2.7.2.2, 6.3.5.5). Catalysed by carbamate kinase: kuro4_09400; carbamoyl-phosphate synthase large subunit: kuro4_11400, kuro4_19420; carbamoyl-phosphate synthase small subunit: carA_1, carA_2.
- D-Allose 6-phosphate <=> D-Allulose 6-phosphate (R09030, EC 5.3.1.6). Catalysed by ribose 5-phosphate isomerase B: kuro4_08780.
- Hydrogen selenide <=> Selenophosphoric acid. ATP + Hydrogen selenide + H2O <=> AMP + Selenophosphoric acid + Orthophosphate (R03595, EC 2.7.9.3). Catalysed by selenide, water dikinase: selD (kuro4_06310).
- Selenophosphoric acid <=> L-Selenocysteinyl-tRNA(Sec). L-Seryl-tRNA(Sec) + Selenophosphoric acid <=> L-Selenocysteinyl-tRNA(Sec) + Orthophosphate (R08219, EC 2.9.1.1). Catalysed by L-seryl-tRNA(Ser) seleniumtransferase: selA (kuro4_05930).
- Glutaminyl-tRNA <=> L-Glutamyl-tRNA(Gln). Glutaminyl-tRNA + L-Glutamate + Orthophosphate + ADP <=> L-Glutamyl-tRNA(Gln) + L-Glutamine + ATP + H2O (R03905, EC 6.3.5.7). Catalysed by aspartyl-tRNA(Asn)/glutamyl-tRNA(Gln) amidotransferase subunit A: gatA (kuro4_21970); aspartyl-tRNA(Asn)/glutamyl-tRNA(Gln) amidotransferase subunit B: gatB (kuro4_21960); aspartyl-tRNA(Asn)/glutamyl-tRNA(Gln) amidotransferase subunit C: gatC (kuro4_21980).
- L-Glutamyl-tRNA(Gln) <=> L-Glutamate. ATP + L-Glutamate + tRNA(Gln) <=> AMP + Diphosphate + L-Glutamyl-tRNA(Gln) (R03651, EC 6.1.1.24). Catalysed by nondiscriminating glutamyl-tRNA synthetase: kuro4_01170.
- 2',3'-Cyclic CMP <=> 3'-CMP. 2',3'-Cyclic CMP + H2O <=> 3'-CMP (R03929, EC 3.1.4.16). Catalysed by 2',3'-cyclic-nucleotide 2'-phosphodiesterase: kuro4_17870.
- 3'-CMP <=> Cytidine. 3'-CMP + H2O <=> Cytidine + Orthophosphate (R02370, EC 3.1.3.6). Catalysed by 5'/3'-nucleotidase: surE.
- 2-Hydroxyglutarate <=> 2-Hydroxyglutaryl-CoA. Acetyl-CoA + 2-Hydroxyglutarate <=> Acetate + 2-Hydroxyglutaryl-CoA (R04000, EC 2.8.3.12). Catalysed by glutaconate CoA-transferase, subunit A: kuro4_12780; glutaconate CoA-transferase, subunit B: kuro4_12770.
- 2-Methylbut-2-enoyl-CoA <=> (S)-2-Methylbutanoyl-CoA. (S)-2-Methylbutanoyl-CoA + Acceptor <=> 2-Methylbut-2-enoyl-CoA + Reduced acceptor (R03172, EC 1.3.8.1). Catalysed by butyryl-CoA dehydrogenase: kuro4_13050, kuro4_15400.
- O-1-Alk-1-enyl-2-acyl-sn-glycero-3-phosphoethanolamine <=> 1-Alkenyl-2-acylglycerol. O-1-Alk-1-enyl-2-acyl-sn-glycero-3-phosphoethanolamine + H2O <=> 1-Alkenyl-2-acylglycerol + Ethanolamine phosphate (R07381, EC 3.1.4.3). Catalysed by phospholipase C: kuro4_24350.
- Phenylpropanoate <=> trans-Cinnamate. Phenylpropanoate + NAD+ <=> trans-Cinnamate + NADH + H+ (R02252, EC 1.3.1.31). Catalysed by 2-enoate reductase: kuro4_20310.
- Selenohomocysteine <=> L-Selenomethionine. Selenohomocysteine + 5-Methyltetrahydropteroyltri-L-glutamate <=> L-Selenomethionine + Tetrahydropteroyltri-L-glutamate (R09365, EC 2.1.1.13). Catalysed by 5-methyltetrahydrofolate--homocysteine methyltransferase: metH.
- L-Selenomethionine <=> Methaneselenol. L-Selenomethionine + H2O <=> Methaneselenol + Ammonia + 2-Oxobutanoate (R04770, EC 4.4.1.11). Catalysed by methionine-gamma-lyase: kuro4_12050.
- L-Selenomethionine <=> Selenomethionyl-tRNA(Met). ATP + L-Selenomethionine + tRNA(Met) <=> AMP + Diphosphate + Selenomethionyl-tRNA(Met) (R04773, EC 6.1.1.10). Catalysed by methionyl-tRNA synthetase: metG (kuro4_04630).
- 2',3'-Cyclic GMP <=> Guanosine 3'-phosphate. 2',3'-Cyclic GMP + H2O <=> Guanosine 3'-phosphate (R05135, EC 3.1.4.16). Catalysed by 2',3'-cyclic-nucleotide 2'-phosphodiesterase: kuro4_17870.
- Guanosine 3'-phosphate <=> Guanosine. Guanosine 3'-phosphate + H2O <=> Guanosine + Orthophosphate (R02148, EC 3.1.3.6). Catalysed by 5'/3'-nucleotidase: surE.
- L-Allothreonine <=> Glycine. L-Allothreonine <=> Glycine + Acetaldehyde (R06171, EC 4.1.2.48). Catalysed by threonine aldolase: kuro4_19710.
- Propane-1,2-diol <=> Hydroxyacetone. Propane-1,2-diol + NAD+ <=> Hydroxyacetone + NADH + H+ (R10717, EC 1.1.1.6). Catalysed by glycerol dehydrogenase: kuro4_03800, gldA.
- (S)-2-Aminobutanoate <=> 2-Oxobutanoate. (S)-2-Aminobutanoate + 2-Oxoglutarate <=> 2-Oxobutanoate + L-Glutamate (R10991, EC 2.6.1.42). Catalysed by branched-chain amino acid aminotransferase: ilvE.
- Acyl-[acyl-carrier protein] <=> Acyl phosphate. Acyl-[acyl-carrier protein] + Orthophosphate <=> Acyl phosphate + Acyl-carrier protein (R12240, EC 2.3.1.274). Catalysed by phosphate acyltransferase: kuro4_15560.
- Acyl-[acyl-carrier protein] + Malonyl-[acyl-carrier protein] <=> 3-Oxoacyl-[acyl-carrier protein] + CO2 + Acyl-carrier protein (R02768, EC 2.3.1.179). Catalysed by 3-oxoacyl-[acyl-carrier-protein] synthase II: kuro4_15620.

Other genes on the map
- atpB_2 (kuro4_21620): F-type H+-transporting ATPase subunit a [K02108]
- atpF_2 (kuro4_21600): F-type H+-transporting ATPase subunit b [K02109]
- atpA_2 (kuro4_21590): ATP synthase subunit alpha [K02111; EC 7.1.2.2, 7.2.2.1]
- atpD (kuro4_21570): ATP synthase subunit beta [K02112; EC 7.1.2.2, 7.2.2.1]
- atpA_1 (kuro4_07270): V-type ATP synthase alpha chain [K02117; EC 7.1.2.2, 7.2.2.1]
- atpB_1 (kuro4_07280): V/A-type H+/Na+-transporting ATPase subunit B [K02118]
- ntpC (kuro4_07250): V/A-type H+/Na+-transporting ATPase subunit C [K02119]
- ntpD (kuro4_07290): V/A-type H+/Na+-transporting ATPase subunit D [K02120]
- kuro4_07240: hypothetical protein [K02121]
- atpF_1 (kuro4_07260): V/A-type H+/Na+-transporting ATPase subunit F [K02122]
- ntpI (kuro4_07220): V/A-type H+/Na+-transporting ATPase subunit I [K02123]
- atpK (kuro4_07230): V/A-type H+/Na+-transporting ATPase subunit K [K02124]
- kuro4_15260: peptidoglycan glycosyltransferase [K05364]
- kuro4_20410: penicillin-binding protein 1A [K05366; EC 2.4.99.28, 3.4.16.4]
- mrdA (kuro4_25540): penicillin-binding protein 2 [K05515; EC 3.4.16.4]
- kuro4_08180: serine-type D-Ala-D-Ala carboxypeptidase [K07258; EC 3.4.16.4]
- kuro4_19900: serine-type D-Ala-D-Ala carboxypeptidase [K07258; EC 3.4.16.4]
- kuro4_20850: D-Ala-D-Ala carboxypeptidase [K07258; EC 3.4.16.4]
- kuro4_14570: stage V sporulation protein D [K08384]
- kuro4_07570: penicillin-binding protein [K21464; EC 2.4.99.28, 3.4.16.4]

This pathway is Metabolic pathways - Gelria sp. Kuro-4.
KEGG pathway gek01100

Modules complete in this genome
- Lysine biosynthesis, DAP aminotransferase pathway, aspartate => lysine (M00527)
- Cysteine biosynthesis, serine => cysteine (M00021)
- Shikimate pathway, phosphoenolpyruvate + erythrose-4P => chorismate (M00022)
- C10-C20 isoprenoid biosynthesis, bacteria (M00364)
- Histidine biosynthesis, PRPP => histidine (M00026)
- Lysine biosynthesis, mediated by LysW, 2-aminoadipate => lysine (M00031)
- Adenine ribonucleotide biosynthesis, IMP => ADP,ATP (M00049)
- Guanine ribonucleotide biosynthesis, IMP => GDP,GTP (M00050)
- Pyrimidine ribonucleotide biosynthesis, UMP => UDP/UTP,CDP/CTP (M00052)
- Polyamine biosynthesis, arginine => agmatine => putrescine => spermidine (M00133)
- C1-unit interconversion, prokaryotes (M00140)
- Glycolysis, core module involving three-carbon compounds (M00002)
- Gluconeogenesis, oxaloacetate => fructose-6P (M00003)
- PRPP biosynthesis, ribose-5P => PRPP (M00005)
- Glycolysis (Embden-Meyerhof pathway), glucose => pyruvate (M00001)
- Pantothenate biosynthesis, valine/L-aspartate => pantothenate (M00119)
- Pentose phosphate pathway, non-oxidative phase, fructose-6P => ribose-5P (M00007)
- Proline biosynthesis, glutamate => proline (M00015)
- Threonine biosynthesis, aspartate => homoserine => threonine (M00018)
- Coenzyme A biosynthesis, pantothenate => CoA (M00120)
- C5 isoprenoid biosynthesis, non-mevalonate pathway (M00096)
- UDP-Glc biosynthesis, Glc => UDP-Glc (M00549)
- V/A-type ATPase, prokaryotes (M00159)
- Phosphate acetyltransferase-acetate kinase pathway, acetyl-CoA => acetate (M00579)
- Leucine biosynthesis, 2-oxoisovalerate => 2-oxoisocaproate (M00432)
- Fatty acid biosynthesis, elongation (M00083)
- Pyruvate oxidation, pyruvate => acetyl-CoA (M00307)
- Arginine biosynthesis, ornithine => arginine (M00844)
- dTDP-L-Rha biosynthesis, Glc-1P => dTDP-L-Rha (M00793)
- Lipoic acid biosynthesis, plants and bacteria, octanoyl-ACP => dihydrolipoyl-E2/H (M00881)
- UDP-GlcNAc biosynthesis, prokaryotes, Fru-6P => UDP-GlcNAc (M00909)
- Pyridoxal phosphate biosynthesis, R5P + glyceraldehyde-3P + glutamine => pyridoxal-P (M00916)
- Thiamine salvage pathway, HMP/HET => TMP (M00899)
- UDP-MurNAc biosynthesis, Fru-6P => UDP-MurNAc (M00995)
- GDP-L-Fuc biosynthesis, GDP-Man => GDP-L-Fuc (M01016)

Related pathways
- Glycolysis / Gluconeogenesis; Citrate cycle (TCA cycle); Pentose phosphate pathway; Pentose and glucuronate interconversions; Fructose and mannose metabolism; Galactose metabolism; Ascorbate and aldarate metabolism; Fatty acid biosynthesis; Fatty acid degradation; Mycolic acid biosynthesis; Oxidative phosphorylation; Arginine biosynthesis; Purine metabolism; Pyrimidine metabolism; Alanine, aspartate and glutamate metabolism; Glycine, serine and threonine metabolism; Monobactam biosynthesis; Cysteine and methionine metabolism; Valine, leucine and isoleucine degradation; Valine, leucine and isoleucine biosynthesis; Lysine biosynthesis; Lysine degradation; Arginine and proline metabolism; Carbapenem biosynthesis; Histidine metabolism; Tyrosine metabolism; Phenylalanine metabolism; Benzoate degradation; Tryptophan metabolism; Phenylalanine, tyrosine and tryptophan biosynthesis; Novobiocin biosynthesis; Phenazine biosynthesis; beta-Alanine metabolism; Taurine and hypotaurine metabolism; Selenocompound metabolism; Cyanoamino acid metabolism; D-Amino acid metabolism; Glutathione metabolism; Starch and sucrose metabolism; Amino sugar and nucleotide sugar metabolism; Streptomycin biosynthesis; Polyketide sugar unit biosynthesis; Acarbose and validamycin biosynthesis; O-Antigen nucleotide sugar biosynthesis; O-Antigen repeat unit biosynthesis; Exopolysaccharide biosynthesis; Peptidoglycan biosynthesis; Teichoic acid biosynthesis; Glycerolipid metabolism; Inositol phosphate metabolism; Glycerophospholipid metabolism; Ether lipid metabolism; Pyruvate metabolism; Glyoxylate and dicarboxylate metabolism; Nitrotoluene degradation; Propanoate metabolism; Styrene degradation; Butanoate metabolism; C5-Branched dibasic acid metabolism; One carbon pool by folate; Methane metabolism; Carbon fixation by Calvin cycle; Other carbon fixation pathways; Thiamine metabolism; Riboflavin metabolism; Vitamin B6 metabolism; Nicotinate and nicotinamide metabolism; Pantothenate and CoA biosynthesis; Biotin metabolism; Lipoic acid metabolism; Folate biosynthesis; Porphyrin metabolism; Terpenoid backbone biosynthesis; Nitrogen metabolism; Sulfur metabolism; Biosynthesis of various plant secondary metabolites; Biosynthesis of vancomycin group antibiotics
